Starch and sucrose metabolism in Bacteroides sp.
Subsystem of Bacteroides sp. 2_1_33B (cgj-tang/MAMBO_MCMC_run), a genome-scale metabolic model of Bacteroides sp.. It holds 8 reactions and 12 genes.
The model file names no subsystems; reactions are grouped by the subsystem or pathway that their identifiers have in BiGG, VMH, KEGG or MetaCyc, so a group may be only a fragment of its pathway.

- cellobiose + H2O -> 2 D-glucose in the cytosol. 1,4-beta-D-Glucan glucohydrolase (EC 3.2.1.21), encoded by 0000000.0.peg.1469 [g155] or 0000000.0.peg.3010 [g156] or (0000000.0.peg.930 [g157] and 0000000.0.peg.931 [g158]).
- H2O + alpha-Methyl-D-glucoside <-> D-glucose + methanol in the cytosol. beta-glucosidase (methyl-alpha-D-glucoside) (EC 3.2.1.21), encoded by 0000000.0.peg.1469 [g155] or 0000000.0.peg.3010 [g156] or (0000000.0.peg.930 [g157] and 0000000.0.peg.931 [g158]).
- H2O + beta-Methylglucoside <-> D-glucose + methanol in the cytosol. beta-glucosidase (EC 3.2.1.21), encoded by 0000000.0.peg.1469 [g155] or 0000000.0.peg.3010 [g156] or (0000000.0.peg.930 [g157] and 0000000.0.peg.931 [g158]).
- cellobiose + H2O <-> 2 beta D-glucose in the cytosol. 1,4-beta-D-Glucan glucohydrolase, reversible (EC 3.2.1.21), encoded by 0000000.0.peg.1469 [g155] or (0000000.0.peg.1521 [g159] and 0000000.0.peg.1522 [g160]) or 0000000.0.peg.2 [g161] or 0000000.0.peg.3010 [g156] or (0000000.0.peg.930 [g157] and 0000000.0.peg.931 [g158]).
- Dextrin + 5 H2O -> 6 D-glucose in the cytosol. Maltodextrin glucosidase (dextrin) (EC 3.2.1.20), encoded by 0000000.0.peg.621 [g214].
- Glycogen + H+ + phosphate <-> D-Glucose 1-phosphate + glycogen(n-1) in the cytosol. Glycogen phosphorylase (EC 2.4.1.1), encoded by 0000000.0.peg.2576 [g321].
- H2O + Isomaltose, Brachiose -> 2 D-glucose in the cytosol. Isomaltose 6-alpha-D-glucanohydrolase (EC 3.2.1.10), encoded by 0000000.0.peg.621 [g214].
- H2O + Maltose -> 2 D-glucose in the cytosol. alpha-glucosidase (EC 3.2.1.20), encoded by 0000000.0.peg.1101 [g443] or 0000000.0.peg.1689 [g444] or 0000000.0.peg.1874 [g445] or 0000000.0.peg.621 [g214].

Genes: 0000000.0.peg.1469, 0000000.0.peg.3010, 0000000.0.peg.930, 0000000.0.peg.931, 0000000.0.peg.1521, 0000000.0.peg.1522, 0000000.0.peg.2, 0000000.0.peg.621, 0000000.0.peg.2576, 0000000.0.peg.1101, 0000000.0.peg.1689, 0000000.0.peg.1874